Path2Models BMID000000141453: Amino sugar and nucleotide sugar metabolism
Organism: Mycobacterium leprae (strain Br4923)
22 reactions and 30 genes.
The model assigns no subsystems; reactions are grouped by the KEGG pathway of their KEGG reaction, so a group may be only a fragment of its pathway. Arrows are two-way because the pipeline did not curate directions.

reaction | equation | compartment | EC | gene rule | PMID
MNXR55998_i: UDP-glucose 4-epimerase | UDP-D-glucose(2-) ⇌ UDP-alpha-D-galactose | intracellular | 5.1.3.2 | MLBr_00204 or MLBr_02428 or MetaCyc_GJP6_2257_MONOMER | -
MNXR55980_i: Phosphoenolpyruvate:UDP-N-acetyl-D-glucosamine 1-carboxyvinyl-transferase | UDP-N-acetyl-alpha-D-glucosamine(2-) + phosphoenolpyruvate ⇌ UDP-N-acetyl-3-O-(1-carboxylatovinyl)-alpha-D-glucosamine + phosphate | intracellular | 2.5.1.7 | MLBr_01150 or MetaCyc_GJP6_1168_MONOMER | -
MNXR56251_i: UDP-N-acetylmuramate:NADP+ oxidoreductase | H(+) + NADH(2-) + UDP-N-acetyl-3-O-(1-carboxylatovinyl)-alpha-D-glucosamine ⇌ UDP-N-acetyl-alpha-D-muramate + NAD(+) | intracellular | 1.1.1.158 | MLBr_02447 | -
MNXR55988_i: UDP-N-acetylmuramate:NADP+ oxidoreductase | H(+) + UDP-N-acetyl-3-O-(1-carboxylatovinyl)-alpha-D-glucosamine + NADPH ⇌ NADP(+) + UDP-N-acetyl-alpha-D-muramate | intracellular | 1.1.1.158 | MLBr_02447 or MetaCyc_GJP6_2501_MONOMER | -
MNXR5635_i: chitobiose N-acetylglucosaminohydrolase | N,N'-diacetylchitobiose + H2O ⇌ 2 N-acetyl-D-glucosamine | intracellular | 3.2.1.52 | MLBr_02569 | -
MNXR35757_i: alpha-D-Glucose 6-phosphate ketol-isomerase | beta-D-fructofuranose 6-phosphate(2-) ⇌ alpha-D-glucose 6-phosphate(2-) | intracellular | 5.3.1.9 | MLBr_00150 or MetaCyc_GJP6_156_MONOMER | -
MNXR14977_i: Polyphosphate:D-glucose 6-phosphotransferase | an oligophosphate + alpha-D-glucose ⇌ an oligophosphate + alpha-D-glucose 6-phosphate(2-) | intracellular | 2.7.1.63 | MLBr_01023 | -
MNXR14890_i: ATP:alpha-D-glucose 6-phosphotransferase | H(+) + alpha-D-glucose 6-phosphate(2-) + ADP ⇌ ATP + alpha-D-glucose | intracellular | 2.7.1.1, 2.7.1.2 | MLBr_01023 | -
MNXR34277_i: alpha-D-Glucose 1-phosphate 1,6-phosphomutase | alpha-D-glucose 6-phosphate(2-) ⇌ alpha-D-glucose 1-phosphate(2-) | intracellular | 5.4.2.10, 5.4.2.2, 5.4.2.5, 5.4.2.6, 5.4.2.8 | MetaCyc_GJP6_721_MONOMER | -
MNXR37123_i: UTP:alpha-D-glucose-1-phosphate uridylyltransferase | H(+) + diphosphate(3-) + UDP-D-glucose(2-) ⇌ H(+) + UTP (3-) + alpha-D-glucose 1-phosphate(2-) | intracellular | 2.7.7.9 | MLBr_00182 or MetaCyc_GJP6_188_MONOMER | -
MNXR33815_i: ATP:alpha-D-glucose-1-phosphate adenylyltransferase | H(+) + ATP + alpha-D-glucose 1-phosphate(2-) ⇌ diphosphate(3-) + ADP-D-glucose | intracellular | 2.7.7.27 | MLBr_01069 or MetaCyc_GJP6_1086_MONOMER | -
MNXR3412_i: GTP:alpha-D-mannose-1-phosphate guanylyltransferase | H(+) + GTP + alpha-D-mannose 1-phosphate(2-) ⇌ diphosphate(3-) + GDP-alpha-D-mannose | intracellular | 2.7.7.13 | MLBr_00753 | -
MNXR55693_i: GDP:D-mannose-1-phosphate guanylyltransferase | H(+) + GDP-alpha-D-mannose + phosphate ⇌ H(+) + GDP(2-) + alpha-D-mannose 1-phosphate(2-) | intracellular | 2.7.7.22 | MLBr_00753 | -
MNXR4351_i: D-mannose 6-phosphate 1,6-phosphomutase | alpha-D-mannose 1-phosphate(2-) ⇌ D-mannopyranose 6-phosphate(2-) | intracellular | 5.4.2.8 | MLBr_00706 or MLBr_00763 or MetaCyc_GJP6_778_MONOMER | -
MNXR35641_i: D-mannose-6-phosphate aldose-ketose-isomerase | beta-D-fructofuranose 6-phosphate(2-) ⇌ D-mannopyranose 6-phosphate(2-) | intracellular | 5.3.1.8 | MLBr_00765 or MetaCyc_GJP6_780_MONOMER | -
MNXR5200_i: UTP:N-acetyl-alpha-D-glucosamine-1-phosphate uridylyltransferase | H(+) + diphosphate(3-) + UDP-N-acetyl-alpha-D-glucosamine(2-) ⇌ H(+) + UTP (3-) + N-acetyl-alpha-D-glucosamine 1-phosphate(2-) | intracellular | 2.7.7.23 | MLBr_00249 or MetaCyc_GJP6_257_MONOMER | -
MNXR2417_i: Acetyl-CoA:D-glucosamine-1-phosphate N-acetyltransferase | H(+) + CoA + N-acetyl-alpha-D-glucosamine 1-phosphate(2-) ⇌ acetyl-CoA(4-) + alpha-D-glucosamine 1-phosphate(1-) | intracellular | 2.3.1.157 | MLBr_00249 or MetaCyc_GJP6_257_MONOMER | -
MNXR4183_i: D-Glucosamine 1-phosphate 1,6-phosphomutase | alpha-D-glucosamine 1-phosphate(1-) ⇌ 2-ammonio-2-deoxy-D-glucopyranose 6-phosphate(1-) | intracellular | 5.4.2.10, 5.4.2.2 | MLBr_00366 or MetaCyc_GJP6_376_MONOMER | -
MNXR37162_i: L-glutamine:D-fructose-6-phosphate isomerase (deaminating) | L-glutamine zwitterion + beta-D-fructofuranose 6-phosphate(2-) ⇌ 2-ammonio-2-deoxy-D-glucopyranose 6-phosphate(1-) + L-glutamate | intracellular | 2.6.1.16 | MLBr_00371 or MLBr_01511 or MetaCyc_GJP6_381_MONOMER | -
MNXR37125_i: D-glucosamine-6-phosphate aminohydrolase (ketol isomerizing) | H2O + 2-ammonio-2-deoxy-D-glucopyranose 6-phosphate(1-) ⇌ NH4(+) + beta-D-fructofuranose 6-phosphate(2-) | intracellular | 3.5.99.6 | MLBr_01511 or MLBr_00371 | -
MNXR35952_i: ATP:D-fructose 6-phosphotransferase | H(+) + ADP + beta-D-fructofuranose 6-phosphate(2-) ⇌ beta-D-fructofuranose + ATP | intracellular | 2.7.1.1, 2.7.1.4 | - | -
MNXR15229_i: UTP:beta-L-arabinose-1-phosphate uridylyltransferase | H(+) + diphosphate(3-) + UDP-L-arabinose(2-) ⇌ H(+) + UTP (3-) + beta-L-arabinose 1-phosphate(2-) | intracellular | 2.7.7.37, 2.7.7.64 | MetaCyc_GJP6_768_MONOMER | -